EMBL GEMs Tessaracoccus massiliensis SIT6: Citric Acid Cycle
Organism: Tessaracoccus massiliensis SIT6
8 reactions and 12 genes.
The model file names no subsystems; reactions are grouped by the subsystem or pathway that their identifiers have in BiGG, VMH, KEGG or MetaCyc, so a group may be only a fragment of its pathway.

reaction | equation | compartment | EC | gene rule | PMID
Oxoglutarate dehydrogenase (dihydrolipoamide S-succinyltransferase) | CoA + S Succinyldihydrolipoamide => Succinyl-CoA + Dihydrolipoamide | cytosol | 2.3.1.61 | WP_040283664.1 or WP_040284617.1 | -
Succinyl-CoA synthetase (ADP-forming) | ATP + CoA + Succinate <=> ADP + Phosphate + Succinyl-CoA | cytosol | 6.2.1.5 | WP_040282972.1 and WP_040282973.1 | -
Fumarase | Fumarate + H2O <=> L-Malate | cytosol | 4.2.1.2 | WP_040282562.1 or WP_040283759.1 | -
Malate dehydrogenase | L-Malate + NAD+ <=> H+ + NADH + Oxaloacetate | cytosol | 1.1.1.37 | WP_040281561.1 or WP_040282962.1 | -
Citrate synthase | Acetyl-CoA + H2O + Oxaloacetate => Citrate + CoA + H+ | cytosol | 2.3.3.3 | WP_040282659.1 | -
Aconitase | Citrate <=> Isocitrate | cytosol | 4.2.1.3 | WP_040284343.1 | -
Isocitrate dehydrogenase (NADP) | Isocitrate + NADP+ <=> 2-Oxoglutarate + CO2 + NADPH | cytosol | 1.1.1.42 | WP_040282115.1 | -
2 oxoglutarate decarboxylase | 2-Oxoglutarate + H+ => CO2 + Succinic semialdehyde | cytosol | 4.1.1.71 | WP_040284471.1 | -

Genes: WP_040284343.1, WP_040283664.1, WP_040284617.1, WP_040282659.1, WP_040282562.1, WP_040283759.1, WP_040282115.1, WP_040281561.1, WP_040282962.1, WP_040284471.1, WP_040282972.1, WP_040282973.1